2702.99 (emmamglass/bacterialvaginosis_interactions): Sphingolipid metabolism
Organism: Gardnerella vaginalis
5 reactions and 3 genes.
The model file names no subsystems; reactions are grouped by the subsystem or pathway that their identifiers have in BiGG, VMH, KEGG or MetaCyc, so a group may be only a fragment of its pathway.
The model names genes by KEGG entries, such as vir:X953_15095. These are probably homologs, not this organism's own genes.

1. Sulfatide sulfohydrolase, EC 3.1.6.1, 3.1.6.8
   Sulfatide + H2O <=> Sulfate + H+ + Cerebroside  (cytosol)
   Genes: vir:X953_15095

2. Acylneuraminyl hydrolase, EC 3.2.1.18
   Cerebroside + 5-acetamido-3,5-dideoxy-D-glycero-beta-D-galacto-non-2-ulopyranosonate <=> H2O + GM4  (cytosol)
   Genes: gvh:HMPREF9231_0063 or bbi:BBIF_1734

3. Sphinganine:NADP+ 3-oxidoreductase, EC 1.1.1.102
   Sphinganine + NADP <=> 3-Dehydrosphinganine + NADPH + H+  (cytosol)

4. Palmitoyl-CoA:L-serine C-palmitoyltransferase (decarboxylating), EC 2.3.1.50
   L-Serine + H+ + Palmitoyl-CoA <=> 3-Dehydrosphinganine + CoA + CO2  (cytosol)

5. ATP:sphinganine 1-phosphotransferase, EC 2.7.1.91
   Sphinganine + ATP <=> Sphinganine 1-phosphate + ADP + H+  (cytosol)

Genes: gvh:HMPREF9231_0063, bbi:BBIF_1734, vir:X953_15095